Achromobacter xylosoxidans GCA_014353695.1 (cristalzucsd/Achromobacter_xylosoxidans), a genome-scale metabolic model of Achromobacter xylosoxidans: subsystems with one or two reactions
The model file names no subsystems; reactions are grouped by the subsystem or pathway that their identifiers have in BiGG, VMH, KEGG or MetaCyc, so a group may be only a fragment of its pathway.

Butanoate metabolism
- H2O + CO2 <=> H+ + Bicarbonate in the cytoplasm. HCO3 equilibration reaction (EC 4.2.1.1), encoded by G_MBD0868518__46__1 [MBD0868518.1] or G_MBD0871505__46__1 [MBD0871505.1].

Nucleotides and nucleic acids
- O2 + 2 H2O + Urate => Hydrogen peroxide + CO2 + Allantoin in the cytoplasm. Uricase (EC 1.7.3.3), encoded by G_MBD0872036__46__1 [MBD0872036.1].

ROS Detoxification
- 2 H+ + 2 Superoxide anion => O2 + Hydrogen peroxide in the cytoplasm. Superoxide dismutase (EC 1.15.1.1), encoded by G_MBD0867217__46__1 [MBD0867217.1] or G_MBD0867754__46__1 [MBD0867754.1].
- 2 Hydrogen peroxide => O2 + 2 H2O in the cytoplasm. Catalase (EC 1.11.1.21, 1.11.1.6), encoded by G_MBD0869782__46__1 [MBD0869782.1] or G_MBD0869782__46__1 [MBD0869782.1].

Other Amino Acid Metabolism
- Nicotinamide adenine dinucleotide + Choline => H+ + Betaine aldehyde + Nicotinamide adenine dinucleotide - reduced in the cytoplasm. Choline dehydrogenase (EC 1.1.1.1), encoded by G_MBD0871676__46__1 [MBD0871676.1] or G_MBD0868404__46__1 [MBD0868404.1] or G_MBD0869937__46__1 [MBD0869937.1] or G_MBD0869825__46__1 [MBD0869825.1].

Alternate Carbon
- S-Adenosyl-L-methionine + Trans-Aconitate => S-Adenosyl-L-homocysteine + E-3-carboxy-2-pentenedioate 6-methyl ester in the cytoplasm. Trans-aconitate methyltransferase (EC 2.1.1.144), encoded by G_MBD0870178__46__1 [MBD0870178.1].
- Trans-Aconitate <=> Cis-Aconitate in the cytoplasm. Aconitate isomerase (spontaneous) (EC 5.3.3.7), spontaneous (no gene).

Biomass and maintenance functions
- ATP + H2O => H+ + ADP + Phosphate in the cytoplasm. ATP maintenance requirement (EC 3.6.1.5, 3.6.3.34, 3.6.3.20, 3.6.3.53, 3.6.3.8, 3.6.3.32, 3.6.4.12, 3.6.3.48, 3.6.3.40, 3.6.3.9, 3.6.3.23, 3.6.3.22, 3.6.3.54, 3.6.3.1, 3.6.1.8, 3.6.3.29, 3.6.3.17, 3.6.3.50, 3.6.3.39, 3.6.3.19, 3.6.3.4, 3.6.3.35, 3.6.3.16, 3.6.4.4, 3.6.3.37, 3.6.4.8, 3.6.3.31, 3.6.3.6, 3.6.4.5, 3.6.3.52, 3.6.3.2, 3.6.3.14, 3.6.3.51, 3.6.3.25, 3.6.3.38, 3.6.3.33, 3.6.3.43, 3.6.4.10, 3.6.4.13, 3.6.3.3, 3.6.3.10, 3.6.3.24, 3.6.3.44, 3.6.3.15, 3.6.3.5, 3.6.1.3, 3.6.1.15, 3.6.4.2, 3.6.4.3, 3.6.3.42, 3.6.3.11, 3.6.3.28, 3.6.3.30, 3.6.4.1, 3.6.4.11, 3.6.3.47, 3.6.4.6, 3.6.3.36, 3.6.3.21, 3.6.3.12, 3.6.3.18, 3.6.3.26, 3.6.3.27, 3.6.3.7, 3.6.4.9, 3.6.4.7, 3.6.3.46, 3.6.3.41, 3.6.3.49), no gene assigned.
- ATP + H2O => H+ + ADP + Phosphate in the cytoplasm. Nucleoside-triphosphatase (ATP) (EC 3.6.1.5, 3.6.3.34, 3.6.3.20, 3.6.3.53, 3.6.3.8, 3.6.3.32, 3.6.4.12, 3.6.3.48, 3.6.3.40, 3.6.3.9, 3.6.3.23, 3.6.3.22, 3.6.3.54, 3.6.3.1, 3.6.1.8, 3.6.3.29, 3.6.3.17, 3.6.3.50, 3.6.3.39, 3.6.3.19, 3.6.3.4, 3.6.3.35, 3.6.3.16, 3.6.4.4, 3.6.3.37, 3.6.4.8, 3.6.3.31, 3.6.3.6, 3.6.4.5, 3.6.3.52, 3.6.3.2, 3.6.3.14, 3.6.3.51, 3.6.3.25, 3.6.3.38, 3.6.3.33, 3.6.3.43, 3.6.4.10, 3.6.4.13, 3.6.3.3, 3.6.3.10, 3.6.3.24, 3.6.3.44, 3.6.3.15, 3.6.3.5, 3.6.1.3, 3.6.1.15, 3.6.4.2, 3.6.4.3, 3.6.3.42, 3.6.3.11, 3.6.3.28, 3.6.3.30, 3.6.4.1, 3.6.4.11, 3.6.3.47, 3.6.4.6, 3.6.3.36, 3.6.3.21, 3.6.3.12, 3.6.3.18, 3.6.3.26, 3.6.3.27, 3.6.3.7, 3.6.4.9, 3.6.4.7, 3.6.3.46, 3.6.3.41, 3.6.3.49), encoded by G_MBD0872286__46__1 [MBD0872286.1] or G_MBD0866739__46__1 [MBD0866739.1].

Selenoamino acid metabolism
- ATP + H2O + Selenide => Phosphate + AMP + Selenophosphate in the cytoplasm. Selenophosphate synthase (EC 2.7.9.3), encoded by G_MBD0869368__46__1 [MBD0869368.1].

Cofactor and Prosthetic Group Metabolism
- Hydrogen peroxide + Reduced thioredoxin => Oxidized thioredoxin + 2 H2O in the cytoplasm. Hydrogen peroxide reductase (thioredoxin) (EC 1.11.1.15, 1.11.1.16), encoded by (G_MBD0867043__46__1 [MBD0867043.1] and G_MBD0867044__46__1 [MBD0867044.1]) or G_MBD0868972__46__1 [MBD0868972.1] or G_MBD0872212__46__1 [MBD0872212.1] or G_MBD0868866__46__1 [MBD0868866.1] or G_MBD0867244__46__1 [MBD0867244.1] or G_MBD0868880__46__1 [MBD0868880.1].

Iron uptake and metabolism
- 2 Flavodoxin semi oxidized + Nicotinamide adenine dinucleotide phosphate - reduced => 2 Flavodoxin reduced + H+ + Nicotinamide adenine dinucleotide phosphate in the cytoplasm. Flavodoxin reductase (NADPH), encoded by G_MBD0867088__46__1 [MBD0867088.1].

Benzoate degradation
- 3-Oxoadipyl-CoA + Coenzyme A => Acetyl-CoA + Succinyl-CoA in the cytoplasm. 3-oxoadipyl-CoA thiolase (EC 2.3.1.16, 2.3.1.174), encoded by G_MBD0871378__46__1 [MBD0871378.1] or G_MBD0870825__46__1 [MBD0870825.1] or G_MBD0867349__46__1 [MBD0867349.1] or G_MBD0871693__46__1 [MBD0871693.1] or G_MBD0871637__46__1 [MBD0871637.1] or G_MBD0869479__46__1 [MBD0869479.1] or G_MBD0867220__46__1 [MBD0867220.1].

Glutathione metabolism
- 2 Reduced glutathione + Hydrogen peroxide => 2 H2O + Oxidized glutathione in the cytoplasm. Glutathione peridoxase (EC 1.11.1.9), encoded by G_MBD0872212__46__1 [MBD0872212.1].

Terpenoid backbone biosynthesis
- Hydroxymethylglutaryl CoA => Acetyl-CoA + Acetoacetate in the cytoplasm. Hydroxymethylglutaryl-CoA lyase (EC 4.1.3.4), encoded by G_MBD0871449__46__1 [MBD0871449.1].

Glycine, serine and threonine metabolism
- Nicotinamide adenine dinucleotide + H2O + Betaine aldehyde => 2 H+ + Glycine betaine + Nicotinamide adenine dinucleotide - reduced in the cytoplasm. Betaine-aldehyde dehydrogenase (EC 1.2.1.8), encoded by G_MBD0871572__46__1 [MBD0871572.1].

Alternate Carbon and Nitrogen source, Amines and Polyamines Metabolism
- Nicotinamide adenine dinucleotide phosphate + H2O + Betaine aldehyde => 2 H+ + Glycine betaine + Nicotinamide adenine dinucleotide phosphate - reduced in the cytoplasm. Betaine-aldehyde dehydrogenase (EC 1.2.1.8), encoded by G_MBD0871572__46__1 [MBD0871572.1].

Sulfite metabolism
- Hydrogen cyanide + Thiosulfate => Thiocyanate + H+ + Sulfite in the cytoplasm. Cyanide sulfurtransferase (EC 2.8.1.1), encoded by G_MBD0871009__46__1 [MBD0871009.1].